A KEGG organism pathway
Organism: Psychrobacter sp. P11G5 (Prokaryotes > Bacteria > other Gammaproteobacteria > Psychrobacter)
Genes are placed on KEGG's reference pathway by orthology. The organism may not use every step.

Reactions
  2-(1,2-Epoxy-1,2-dihydrophenyl)acetyl-CoA <=> 2-Oxepin-2(3H)-ylideneacetyl-CoA (R09837, EC 5.3.3.18). Catalysed by 2-(1,2-epoxy-1,2-dihydrophenyl)acetyl-CoA isomerase: AK825_09540.
  3-Oxo-5,6-dehydrosuberyl-CoA => 5-Carboxy-2-pentenoyl-CoA. 3-Oxo-5,6-dehydrosuberyl-CoA + CoA <=> 5-Carboxy-2-pentenoyl-CoA + Acetyl-CoA (R09839, EC 2.3.1.223). Catalysed by 2-(1,2-epoxy-1,2-dihydrophenyl)acetyl-CoA isomerase: AK825_09540.
  5-Carboxy-2-pentenoyl-CoA => (3S)-3-Hydroxyadipyl-CoA. 5-Carboxy-2-pentenoyl-CoA + H2O <=> (3S)-3-Hydroxyadipyl-CoA (R06942, EC 4.2.1.17). Catalysed by enoyl-CoA hydratase: AK825_06885.
  (3S)-3-Hydroxyadipyl-CoA => 3-Oxoadipyl-CoA. (3S)-3-Hydroxyadipyl-CoA + NAD+ <=> 3-Oxoadipyl-CoA + NADH + H+ (R06941, EC 1.1.1.157). Catalysed by 3-hydroxybutyryl-CoA dehydrogenase: AK825_06890.
  Phenylpyruvate <=> L-Phenylalanine. L-Phenylalanine + 2-Oxoglutarate <=> Phenylpyruvate + L-Glutamate (R00694, EC 2.6.1.1, 2.6.1.57, 2.6.1.9). Catalysed by aspartate aminotransferase: AK825_09735; histidinol-phosphate aminotransferase: AK825_06685, AK825_09675, AK825_09680, AK825_12500; aromatic-amino-acid transaminase: AK825_05095.
  D-Phenylalanine => Phenylpyruvate. D-Phenylalanine + H2O + Quinone <=> Phenylpyruvate + Ammonia + Hydroquinone (R01374, EC 1.4.5.1). Catalysed by D-amino-acid dehydrogenase: AK825_00945.
  Phenylpyruvate => 2-Hydroxyphenylacetate. Phenylpyruvate + Oxygen <=> 2-Hydroxyphenylacetate + CO2 (R01372, EC 1.13.11.27). Catalysed by 4-hydroxyphenylpyruvate dioxygenase: AK825_05105.
  2-Phenylacetamide => Phenylacetic acid. 2-Phenylacetamide + H2O <=> Phenylacetic acid + Ammonia (R02540, EC 3.5.1.4). Catalysed by amidase: AK825_02525, AK825_07360.
  L-Phenylalanine => 2-Phenylacetamide. L-Phenylalanine + Oxygen <=> 2-Phenylacetamide + CO2 (R00698, EC 1.11.1.21). Catalysed by catalase-peroxidase: AK825_06410.
  Phenethylamine <=> Phenylacetaldehyde. Phenethylamine + Oxygen + H2O <=> Phenylacetaldehyde + Ammonia + Hydrogen peroxide (R02613, EC 1.4.3.21, 1.4.3.4). Catalysed by monoamine oxidase: AK825_07720, AK825_07735; primary-amine oxidase: tynA (AK825_04900).
  L-Phenylalanine => L-Tyrosine. Tetrahydrobiopterin + L-Phenylalanine + Oxygen <=> Dihydrobiopterin + L-Tyrosine + H2O (R01795, EC 1.14.16.1). Catalysed by phenylalanine-4-hydroxylase: AK825_05110.
  Phenylethyl alcohol <=> Phenylacetaldehyde. Phenylethyl alcohol + NAD+ <=> Phenylacetaldehyde + NADH + H+ (R02611, EC 1.1.1.90). Catalysed by aryl-alcohol dehydrogenase: AK825_10470.

Name of this pathway: Phenylalanine metabolism - Psychrobacter sp. P11G5
KEGG pathway psyg00360
Class: Metabolism > Amino acid metabolism
